Shewanella_sp_S8_bc8_testmultiplegenomes (TheMEMOLab/SalmonMicrobialGenomeAtlas_SMGA): Reactions with no subsystem
Organism: Shewanella sp. S8
20 reactions and 30 genes.

- ADP [cytosol] + 4 H+ [extracellular space] + phosphate [cytosol] <-> ATP [cytosol] + H2O [cytosol] + 3 H+ [cytosol]. ATP synthase (four protons for one ATP) (EC 3.6.3.14), encoded by Shewanella_sp._S8_bc8__testmultiplegenomes.RAST.CDS.846 or Shewanella_sp._S8_bc8__testmultiplegenomes.RAST.CDS.845 or (Shewanella_sp._S8_bc8__testmultiplegenomes.RAST.CDS.849 and Shewanella_sp._S8_bc8__testmultiplegenomes.RAST.CDS.843 and Shewanella_sp._S8_bc8__testmultiplegenomes.RAST.CDS.851 and Shewanella_sp._S8_bc8__testmultiplegenomes.RAST.CDS.848 and Shewanella_sp._S8_bc8__testmultiplegenomes.RAST.CDS.850 and Shewanella_sp._S8_bc8__testmultiplegenomes.RAST.CDS.847) or Shewanella_sp._S8_bc8__testmultiplegenomes.RAST.CDS.844.
- formaldehyde + Reduced glutathione <-> hydroxymethylglutathione in the cytosol. formaldehyde glutathione ligase (spontaneous) (EC 4.4.1.22), no gene assigned.
- Formate [cytosol] + 3 H+ [cytosol] + Ubiquinone-8 [cytosol] -> CO2 [cytosol] + 2 H+ [extracellular space] + Ubiquinol-8 [cytosol]. formate dehydrogenase (quinone-8: 2 protons) (EC 1.2.2.1), encoded by (Shewanella_sp._S8_bc8__testmultiplegenomes.RAST.CDS.1137 or Shewanella_sp._S8_bc8__testmultiplegenomes.RAST.CDS.1141 or Shewanella_sp._S8_bc8__testmultiplegenomes.RAST.CDS.727) and Shewanella_sp._S8_bc8__testmultiplegenomes.RAST.CDS.728 and (Shewanella_sp._S8_bc8__testmultiplegenomes.RAST.CDS.730 or Shewanella_sp._S8_bc8__testmultiplegenomes.RAST.CDS.729).
- 2 Fe2+ + H+ + NAD+ <-> 2 Fe3+ + NADH in the cytosol. Fe2 NAD oxidoreductase, no gene assigned.
- 0.00280616 10-Formyltetrahydrofolate + 0.00280616 2-Demethylmenaquinone 8 + 0.00280616 5-Methyltetrahydrofolate + 0.00280616 acyl carrier protein + 0.0250106 Peptidoglycan polymer (n subunits) + 0.00280616 Adenosylcobalamin + 0.427934 L-alanine + 0.00280616 S-Adenosyl-L-methionine + 0.246697 L-arginine + 0.200831 L-asparagine + 0.200831 L-aspartate + 40.1102 ATP + 0.00280616 Biotin + 0.00280616 calcium(2+) + 0.00280616 Chloride + 0.0311453 cardiolipin (tetraoctadecanoyl, n-C18:0) + 0.00280616 CoA + 0.00280616 Co2+ + 0.0250106 core oligosaccharide lipid A + 0.0841036 CTP + 0.00280616 Cu2+ + 0.0761465 L-cysteine + 0.0175275 dATP + 0.0145154 dCTP + 0.0145154 dGTP + DNA replication + 0.0175275 dTTP + 0.00280616 FAD + 0.00280616 Fe2+ + 0.00280616 Fe3+ + 0.00280616 FMN + 0.219088 L-glutamine + 0.219088 L-glutamate + 0.50987 Glycine + 0.00280616 Reduced glutathione + 0.135407 GTP + 35.5403 H2O + 0.0792636 L-histidine + 0.241799 L-isoleucine + 0.00280616 potassium + 0.375389 L-leucine + 0.285438 L-lysine + 0.127801 L-methionine + 0.00280616 magnesium + 0.00280616 Mn2+ + 0.00280616 Menaquinone 8 + 0.00280616 NAD+ + 0.00280616 NADP+ + 0.0311453 phosphatidylethanolamine (dioctadecanoyl, n-C18:0) + 0.0311453 Phosphatidylglycerol (dioctadecanoyl, n-C18:0) + 0.154519 L-phenylalanine + 0.00280616 Protoheme + 0.184355 L-proline + Protein biosynthesis + 0.00280616 Putrescine + 0.00280616 Pyridoxal 5-phosphate + 0.00280616 Ubiquinone-8 + 0.00280616 Riboflavin + RNA transcription + 0.179456 L-serine + 0.00280616 Siroheme + 0.00280616 sulfate + 0.00280616 Spermidine + 0.00280616 5,6,7,8-Tetrahydrofolate + 0.00280616 Thiamine diphosphate + 0.211073 L-threonine + 0.0472019 L-tryptophan + 0.120677 L-tyrosine + 0.00280616 UDP-N-acetyl-alpha-D-glucosamine(2-) + 0.0250106 Undecaprenyl diphosphate + 0.0908319 UTP + 0.352233 L-valine + 0.00280616 Zinc -> 0.0250106 Peptidoglycan polymer (n-1 subunits) + 40 ADP + 0.00280616 apoprotein + Produced biomass + 0.00280616 Cobinamide + 0.00280616 5,6-Dimethylbenzimidazole + 40 H+ + 39.9972 phosphate + 0.484604 Diphosphate in the cytosol. bio1, no gene assigned.
- Enterochelin + Fe3+ -> Fe-enterobactin in the extracellular space. enterobactin Fe(III) binding (spontaneous), no gene assigned.
- H+ + NADPH + Riboflavin -> NADP+ + Reduced riboflavin in the cytosol. flavin reductase (EC 1.5.1.30, 1.5.1.41), encoded by Shewanella_sp._S8_bc8__testmultiplegenomes.RAST.CDS.1455.
- H+ + NADH + Riboflavin -> NAD+ + Reduced riboflavin in the cytosol. flavin reductase (NAD) (EC 1.5.1.36, 1.5.1.41), encoded by Shewanella_sp._S8_bc8__testmultiplegenomes.RAST.CDS.1455.
- Reduced ferredoxin + NADP+ <-> Oxidized ferredoxin + H+ + NADPH in the cytosol. ferredoxin oxidoreductase, encoded by Shewanella_sp._S8_bc8__testmultiplegenomes.RAST.CDS.1618.
- Hydrogen [cytosol] + 2 H+ [cytosol] + Ubiquinone-8 [cytosol] -> 2 H+ [extracellular space] + Ubiquinol-8 [cytosol]. hydrogenase (ubiquinone-8: 2 protons), encoded by Shewanella_sp._S8_bc8__testmultiplegenomes.RAST.CDS.2310 or Shewanella_sp._S8_bc8__testmultiplegenomes.RAST.CDS.4348.
- H+ + Menaquinone 8 + NADH -> Menaquinol 8 + NAD+ in the cytosol. NADH dehydrogenase (menaquinone-8 & 0 protons), encoded by Shewanella_sp._S8_bc8__testmultiplegenomes.RAST.CDS.4193.
- H+ + NADH + Ubiquinone-8 -> NAD+ + Ubiquinol-8 in the cytosol. NADH dehydrogenase (ubiquinone-8 ), encoded by Shewanella_sp._S8_bc8__testmultiplegenomes.RAST.CDS.4193 or Shewanella_sp._S8_bc8__testmultiplegenomes.RAST.CDS.3672.
- 2-Demethylmenaquinone 8 + H+ + NADH -> 2-Demethylmenaquinol 8 + NAD+ in the cytosol. NADH dehydrogenase (demethylmenaquinone-8 & 0 protons), encoded by Shewanella_sp._S8_bc8__testmultiplegenomes.RAST.CDS.4193.
- 2 H+ [cytosol] + Nitrate [cytosol] + Ubiquinol-8 [cytosol] -> H2O [cytosol] + 2 H+ [extracellular space] + Nitrite [cytosol] + Ubiquinone-8 [cytosol]. Nitrate reductase (Ubiquinol-8), encoded by (Shewanella_sp._S8_bc8__testmultiplegenomes.RAST.CDS.3409 or Shewanella_sp._S8_bc8__testmultiplegenomes.RAST.CDS.10) and Shewanella_sp._S8_bc8__testmultiplegenomes.RAST.CDS.3408.
- 6 Ferricytochrome c + 2 H2O + Ammonium <-> 6 Ferrocytochrome C + 8 H+ + Nitrite in the cytosol. Cytochrome c nitrite reductase, encoded by Shewanella_sp._S8_bc8__testmultiplegenomes.RAST.CDS.1956 or Shewanella_sp._S8_bc8__testmultiplegenomes.RAST.CDS.1604.
- 2 Ferrocytochrome C + 2 H+ + 0.5 O2 -> 2 Ferricytochrome c + H2O in the cytosol. cytochrome-c oxidase (2 protons), encoded by Shewanella_sp._S8_bc8__testmultiplegenomes.RAST.CDS.1056 or Shewanella_sp._S8_bc8__testmultiplegenomes.RAST.CDS.1053 or Shewanella_sp._S8_bc8__testmultiplegenomes.RAST.CDS.1055.
- 2 Ferrocytochrome C [cytosol] + 6 H+ [cytosol] + 0.5 O2 [cytosol] -> 2 Ferricytochrome c [cytosol] + H2O [cytosol] + 4 H+ [extracellular space]. cytochrome-c oxidase (H+/e- = 2) (EC 1.9.3.1), encoded by Shewanella_sp._S8_bc8__testmultiplegenomes.RAST.CDS.1053 and Shewanella_sp._S8_bc8__testmultiplegenomes.RAST.CDS.1056 and Shewanella_sp._S8_bc8__testmultiplegenomes.RAST.CDS.1055.
- ATP + Diphosphate -> ADP + triphosphate(5-) in the cytosol. polyphosphate kinase, encoded by Shewanella_sp._S8_bc8__testmultiplegenomes.RAST.CDS.3500.
- ATP + phosphate <-> ADP + Diphosphate in the cytosol. polyphosphate kinase, encoded by Shewanella_sp._S8_bc8__testmultiplegenomes.RAST.CDS.3500.
- Sedoheptulose 7-phosphate -> D-Glycero-D-manno-heptose 7-phosphate in the cytosol. sedoheptulose 7-phosphate isomerase (EC 5.3.1.28), no gene assigned.

Genes: Shewanella_sp._S8_bc8__testmultiplegenomes.RAST.CDS.846, Shewanella_sp._S8_bc8__testmultiplegenomes.RAST.CDS.845, Shewanella_sp._S8_bc8__testmultiplegenomes.RAST.CDS.849, Shewanella_sp._S8_bc8__testmultiplegenomes.RAST.CDS.843, Shewanella_sp._S8_bc8__testmultiplegenomes.RAST.CDS.851, Shewanella_sp._S8_bc8__testmultiplegenomes.RAST.CDS.848, Shewanella_sp._S8_bc8__testmultiplegenomes.RAST.CDS.850, Shewanella_sp._S8_bc8__testmultiplegenomes.RAST.CDS.847, Shewanella_sp._S8_bc8__testmultiplegenomes.RAST.CDS.844, Shewanella_sp._S8_bc8__testmultiplegenomes.RAST.CDS.1056, Shewanella_sp._S8_bc8__testmultiplegenomes.RAST.CDS.1053, Shewanella_sp._S8_bc8__testmultiplegenomes.RAST.CDS.1055, Shewanella_sp._S8_bc8__testmultiplegenomes.RAST.CDS.1137, Shewanella_sp._S8_bc8__testmultiplegenomes.RAST.CDS.1141, Shewanella_sp._S8_bc8__testmultiplegenomes.RAST.CDS.727, Shewanella_sp._S8_bc8__testmultiplegenomes.RAST.CDS.728, Shewanella_sp._S8_bc8__testmultiplegenomes.RAST.CDS.730, Shewanella_sp._S8_bc8__testmultiplegenomes.RAST.CDS.729, Shewanella_sp._S8_bc8__testmultiplegenomes.RAST.CDS.1455, Shewanella_sp._S8_bc8__testmultiplegenomes.RAST.CDS.1618, Shewanella_sp._S8_bc8__testmultiplegenomes.RAST.CDS.2310, Shewanella_sp._S8_bc8__testmultiplegenomes.RAST.CDS.4348, Shewanella_sp._S8_bc8__testmultiplegenomes.RAST.CDS.4193, Shewanella_sp._S8_bc8__testmultiplegenomes.RAST.CDS.3672, Shewanella_sp._S8_bc8__testmultiplegenomes.RAST.CDS.3409, Shewanella_sp._S8_bc8__testmultiplegenomes.RAST.CDS.10, Shewanella_sp._S8_bc8__testmultiplegenomes.RAST.CDS.3408, Shewanella_sp._S8_bc8__testmultiplegenomes.RAST.CDS.1956, Shewanella_sp._S8_bc8__testmultiplegenomes.RAST.CDS.1604, Shewanella_sp._S8_bc8__testmultiplegenomes.RAST.CDS.3500